blankName (saracardoso/Metabolic_Models): Beta oxidation of unsaturated fatty acids (n-9) (peroxisomal)
Organism: Homo sapiens
38 reactions and 9 genes.

- hexacosenoyl-CoA + O2 => H2O2 + trans,cis-2,17-hexacosadienoyl-CoA in the peroxisome. MAR03326 (EC 1.3.3.6), encoded by ACOX3 or ACOX1.
- H2O + trans,cis-2,17-hexacosadienoyl-CoA => 3(S)-hydroxy-hexacosenoyl-CoA in the peroxisome. MAR03327 (EC 4.2.1.17), encoded by HADHA and EHHADH and ECI1 and ECI2.
- 3(S)-hydroxy-hexacosenoyl-CoA + NAD+ => 3-oxo-hexacosenoyl-CoA + H+ + NADH in the peroxisome. MAR03328 (EC 1.1.1.35, 1.1.1.211), encoded by ACAA1 and EHHADH and HSD17B4.
- 3-oxo-hexacosenoyl-CoA + CoA => (15Z)-tetracosenoyl-CoA + acetyl-CoA in the peroxisome. MAR03329 (EC 2.3.1.16), encoded by ACAA1 and MYO5B.
- (15Z)-tetracosenoyl-CoA + O2 => H2O2 + trans,cis-2,15-tetracosadienoyl-CoA in the peroxisome. MAR03330 (EC 1.3.3.6), encoded by ACOX3 or ACOX1.
- H2O + trans,cis-2,15-tetracosadienoyl-CoA => 3(S)-hydroxy-cis-15-tetracosaenoyl-CoA in the peroxisome. MAR03331 (EC 4.2.1.17), encoded by HADHA and EHHADH and ECI1 and ECI2.
- 3(S)-hydroxy-cis-15-tetracosaenoyl-CoA + NAD+ => 3-oxo-cis-15-tetracosaenoyl-CoA + H+ + NADH in the peroxisome. MAR03332 (EC 1.1.1.35, 1.1.1.211), encoded by ACAA1 and EHHADH and HSD17B4.
- 3-oxo-cis-15-tetracosaenoyl-CoA + CoA => (13Z)-docosenoyl-CoA + acetyl-CoA in the peroxisome. MAR03333 (EC 2.3.1.16), encoded by ACAA1 and MYO5B.
- (13Z)-docosenoyl-CoA + O2 => H2O2 + trans,cis-2,13-docosadienoyl-CoA in the peroxisome. MAR03334 (EC 1.3.3.6), encoded by ACOX3 or ACOX1.
- H2O + trans,cis-2,13-docosadienoyl-CoA => 3(S)-hydroxy-13-cis-docosenoyl-CoA in the peroxisome. MAR03335 (EC 4.2.1.17), encoded by HADHA and EHHADH and ECI1 and ECI2.
- 3(S)-hydroxy-13-cis-docosenoyl-CoA + NAD+ => 3-oxo-13cis-docosenoyl-CoA + H+ + NADH in the peroxisome. MAR03336 (EC 1.1.1.35, 1.1.1.211), encoded by ACAA1 and EHHADH and HSD17B4.
- 3-oxo-13cis-docosenoyl-CoA + CoA => (11Z)-eicosenoyl-CoA + acetyl-CoA in the peroxisome. MAR03337 (EC 2.3.1.16), encoded by ACAA1 and MYO5B.
- (11Z)-eicosenoyl-CoA + O2 => H2O2 + trans,cis-2,11-eicosadienoyl-CoA in the peroxisome. MAR03338 (EC 1.3.3.6), encoded by ACOX3 or ACOX1.
- H2O + trans,cis-2,11-eicosadienoyl-CoA => 3(S)-hydroxy-11-cis-eicosenoyl-CoA in the peroxisome. MAR03339 (EC 4.2.1.17), encoded by HADHA and EHHADH and ECI1 and ECI2.
- 3(S)-hydroxy-11-cis-eicosenoyl-CoA + NAD+ => 3-oxo-11-cis-eicosenoyl-CoA + H+ + NADH in the peroxisome. MAR03340 (EC 1.1.1.35, 1.1.1.211), encoded by ACAA1 and EHHADH and HSD17B4.
- 3-oxo-11-cis-eicosenoyl-CoA + CoA => acetyl-CoA + oleoyl-CoA in the peroxisome. MAR03341 (EC 2.3.1.16), encoded by ACAA1 and MYO5B.
- O2 + oleoyl-CoA => H2O2 + trans,cis-octadeca-2,9-dienoyl-CoA in the peroxisome. MAR03342 (EC 1.3.3.6), encoded by ACOX3 or ACOX1.
- H2O + trans,cis-octadeca-2,9-dienoyl-CoA => (S)-3-hydroxyoleyleoyl-CoA in the peroxisome. MAR03343 (EC 4.2.1.17), encoded by HADHA and EHHADH and ECI1 and ECI2.
- (S)-3-hydroxyoleyleoyl-CoA + NAD+ => 3-oxooleoyl-CoA + H+ + NADH in the peroxisome. MAR03344 (EC 1.1.1.35, 1.1.1.211), encoded by ACAA1 and EHHADH and HSD17B4.
- 3-oxooleoyl-CoA + CoA => 7-hexadecenoyl-CoA + acetyl-CoA in the peroxisome. MAR03345 (EC 2.3.1.16), encoded by ACAA1 and MYO5B.
- 7-hexadecenoyl-CoA + O2 => H2O2 + trans,cis-hexadeca-2,7-dienoyl-CoA in the peroxisome. MAR03346 (EC 1.3.3.6), encoded by ACOX3 or ACOX1. PMID 1047780, 8973539, 11135616.
- H2O + trans,cis-hexadeca-2,7-dienoyl-CoA => (S)-3-hydroxy-7-hexadecenoyl-CoA in the peroxisome. MAR03347 (EC 4.2.1.17), encoded by HADHA and EHHADH and ECI1 and ECI2. PMID 9920399, 10407780, 9568246, 7923814.
- (S)-3-hydroxy-7-hexadecenoyl-CoA + NAD+ => 3-oxo-7-hexadecenoyl-CoA + H+ + NADH in the peroxisome. MAR03348 (EC 1.1.1.35, 1.1.1.211), encoded by ACAA1 and EHHADH and HSD17B4. PMID 7923814, 8319713, 11427448, 9920399.
- 3-oxo-7-hexadecenoyl-CoA + CoA => 5-tetradecenoyl-CoA + acetyl-CoA in the peroxisome. MAR03349 (EC 2.3.1.16), encoded by ACAA1 and MYO5B. PMID 7923814, 9920399, 9568246.
- 5-tetradecenoyl-CoA + O2 => H2O2 + trans,cis-myristo-2,5-dienoyl-CoA in the peroxisome. MAR03350 (EC 1.3.3.6), encoded by ACOX3 or ACOX1. PMID 1047780, 8973539, 11135616.
- H2O + trans,cis-myristo-2,5-dienoyl-CoA => cis-(3S)-hydroxytetradec-5-enoyl-CoA in the peroxisome. MAR03351 (EC 4.2.1.17), encoded by HADHA and EHHADH and ECI1 and ECI2. PMID 9568246, 7923814, 9920399, 10407780.
- cis-(3S)-hydroxytetradec-5-enoyl-CoA + NAD+ => 3-oxomyrist-5-enoyl-CoA + H+ + NADH in the peroxisome. MAR03352 (EC 1.1.1.35, 1.1.1.211), encoded by ACAA1 and EHHADH and HSD17B4. PMID 8319713, 11427448, 9920399, 7923814.
- 3-oxomyrist-5-enoyl-CoA + CoA => (3Z)-dodecenoyl-CoA + acetyl-CoA in the peroxisome. MAR03353 (EC 2.3.1.16), encoded by ACAA1 and MYO5B. PMID 9920399, 9568246, 7923814.
- (2E)-dodecenoyl-CoA <=> (3Z)-dodecenoyl-CoA in the peroxisome. MAR03355 (EC 5.3.3.8), encoded by HADHA and EHHADH and ECI1 and ECI2. PMID 8486162.
- O2 + palmitoleoyl-CoA => H2O2 + trans,cis-hexadeca-2,9-dienoyl-CoA in the peroxisome. MAR03364 (EC 1.3.3.6), encoded by ACOX3 or ACOX1. PMID 1047780, 8973539, 11135616.
- H2O + trans,cis-hexadeca-2,9-dienoyl-CoA => (S)-3-hydroxypalmitoleoyl-CoA in the peroxisome. MAR03365 (EC 4.2.1.17), encoded by HADHA and EHHADH and ECI1 and ECI2. PMID 9920399, 10407780, 9568246, 7923814.
- (S)-3-hydroxypalmitoleoyl-CoA + NAD+ => 3-oxopalmitoleoyl-CoA + H+ + NADH in the peroxisome. MAR03367 (EC 1.1.1.35, 1.1.1.211), encoded by ACAA1 and EHHADH and HSD17B4. PMID 7923814, 8319713, 11427448, 9920399.
- 3-oxopalmitoleoyl-CoA + CoA => (7Z)-tetradecenoyl-CoA + acetyl-CoA in the peroxisome. MAR03368 (EC 2.3.1.16), encoded by ACAA1 and MYO5B. PMID 7923814, 9920399, 9568246.
- (7Z)-tetradecenoyl-CoA + O2 => H2O2 + trans,cis-myristo-2,7-dienoyl-CoA in the peroxisome. MAR03369 (EC 1.3.3.6), encoded by ACOX3 or ACOX1. PMID 1047780, 8973539, 11135616.
- H2O + trans,cis-myristo-2,7-dienoyl-CoA => cis-(3S)-hydroxytetradec-7-enoyl-CoA in the peroxisome. MAR03370 (EC 4.2.1.17), encoded by HADHA and EHHADH and ECI1 and ECI2. PMID 9568246, 7923814, 9920399, 10407780.
- cis-(3S)-hydroxytetradec-7-enoyl-CoA + NAD+ => 3-oxomyrist-7-enoyl-CoA + H+ + NADH in the peroxisome. MAR03372 (EC 1.1.1.35, 1.1.1.211), encoded by ACAA1 and EHHADH and HSD17B4. PMID 8319713, 11427448, 9920399, 7923814.
- 3-oxomyrist-7-enoyl-CoA + CoA => (5Z)-dodecenoyl-CoA + acetyl-CoA in the peroxisome. MAR03373 (EC 2.3.1.16), encoded by ACAA1 and MYO5B. PMID 9920399, 9568246, 7923814.
- (2E)-dodecenoyl-CoA <=> (5Z)-dodecenoyl-CoA in the peroxisome. MAR03375 (EC 5.3.3.8), encoded by HADHA and EHHADH and ECI1 and ECI2.

Genes: ACOX3, ACOX1, HADHA, EHHADH, ECI1, ECI2, ACAA1, HSD17B4, MYO5B